Extracellular exchange in Escherichia coli str. K-12 substr. MG1655
Subsystem of leu_ana (SBRG/MetPath), a genome-scale metabolic model of Escherichia coli str. K-12 substr. MG1655. It holds 1 reaction.

Boundary reactions, extracellular space, both ways: D-Glucose.